Pyruvate metabolism in an organism or community that the file does not name
Subsystem of carveme_chrys (tamascogustavo/projeto_henrique), a genome-scale metabolic model of an organism or community that the file does not name. It holds 10 reactions and 12 genes.
The model file names no subsystems; reactions are grouped by the subsystem or pathway that their identifiers have in BiGG, VMH, KEGG or MetaCyc, so a group may be only a fragment of its pathway.

1. Acetate kinase, EC 2.7.2.1, 2.7.2.15
   Acetate + ATP <=> Acetyl phosphate + ADP  (cytosol)
   Genes: g4638_t1

2. Acetyl-CoA synthetase, EC 6.2.1.1
   Acetate + ATP + CoA => Acetyl-CoA + AMP + Diphosphate  (cytosol)
   Genes: g6050_t1 or g9891_t1

3. Alcohol dehydrogenase (L-lactaldehyde), EC 1.1.1.21, 1.1.1.6, 1.1.1.78
   L-Lactaldehyde + NAD+ <=> H+ + Methylglyoxal + NADH  (cytosol)
   Genes: g296_t1

4. PANO
   H2O + Methylglyoxal + NAD+ => 2 H+ + NADH + Pyruvate  (cytosol)
   Genes: g3478_t1

5. D-lactate dehydrogenase, EC 1.1.1.28
   D-Lactate + NAD+ <=> H+ + NADH + Pyruvate  (cytosol)
   Genes: g4321_t1

6. Pyruvate decarboxylase, EC 4.1.1.1
   H+ + Pyruvate => Acetaldehyde + CO2  (cytosol)
   Genes: g11348_t1

7. Alcohol dehydrogenase  reverse rxn  acetaldehyde   ethanol, EC 1.1.1.1, 1.1.1.71
   Acetaldehyde + H+ + NADH <=> Ethanol + NAD+  (cytosol)
   Genes: g12965_t1 or g4328_t1

8. Alcohol dehydrogenase (ethanol), EC 1.1.1.1, 1.1.1.71
   Ethanol + NAD+ <=> Acetaldehyde + H+ + NADH  (cytosol)
   Genes: g12965_t1 or g296_t1

9. Aldose reductase (acetol)
   Acetol cytosol + H+ + NADPH => (S)-Propane-1,2-diol + NADP+  (cytosol)
   Genes: g3114_t1 or g3851_t1 or g4208_t1

10. D-Lactaldehyde NAD+ oxidoreductase (glutathione-formylating)
   Reduced glutathione + D-Lactaldehyde + NAD+ <=> H+ + (R)-S-Lactoylglutathione + NADH  (cytosol)
   Genes: g296_t1

Genes: g4638_t1, g6050_t1, g9891_t1, g296_t1, g12965_t1, g4328_t1, g3114_t1, g3851_t1, g4208_t1, g4321_t1, g3478_t1, g11348_t1